allOutput (diCenzo-GC/S_meliloti_pSymA_swapping): Biotin metabolism
Organism: an organism or community that the file does not name
4 reactions and 4 genes.
The model file names no subsystems; reactions are grouped by the subsystem or pathway that their identifiers have in BiGG, VMH, KEGG or MetaCyc, so a group may be only a fragment of its pathway.

- PPi + Biotinyl-5-AMP <=> BIOT + H+ + ATP in the cytosol. Biotin:CoA ligase (AMP-forming) (EC 6.2.1.11, 6.3.4.10, 6.3.4.11), encoded by Annotated_BL225C.CDS.8046.
- H+ + L-Alanine + Pimeloyl-CoA => CoA + CO2 + 8-Amino-7-oxononanoate in the cytosol. 6-Carboxyhexanoyl-CoA:L-alanine C-carboxyhexanoyltransferase (EC 2.3.1.47), encoded by Annotated_BL225C.CDS.7343.
- 8-Amino-7-oxononanoate + S-Adenosyl-L-methionine <=> S-Adenosyl-4-methylthio-2-oxobutanoate + 7-8-Diaminononanoate in the cytosol. S-Adenosyl-L-methionine:8-amino-7-oxononanoate aminotransferase (EC 2.6.1.62), encoded by Annotated_BL225C.CDS.13006 or Annotated_BL225C.CDS.10624.
- Biotinyl-5-AMP => Holo-[carboxylase] + AMP in the cytosol. Biotinyl-5'-AMP:apo-[carboxylase] ligase (AMP-forming) (EC 6.3.4.10, 6.3.4.11, 6.3.4.15), encoded by Annotated_BL225C.CDS.8046.